One subsystem of lane122s000532_bin.1.p (franciscozorrilla/soil_auxo), a genome-scale metabolic model of an organism or community that the file does not name: 3 reactions and 3 genes.
The model file names no subsystems; reactions are grouped by the subsystem or pathway that their identifiers have in BiGG, VMH, KEGG or MetaCyc, so a group may be only a fragment of its pathway.

- Butanoyl-CoA ⇌ Isobutyryl-CoA in the cytosol. Isobutyryl-CoA mutase (EC 5.4.99.13), no gene assigned. Rhea 13141, 13142; KEGG R01181; MetaNetX MNXR100777.
- Myo-Inositol + NAD+ → 2-Inosose + H+ + NADH in the cytosol. Inositol 2-dehydrogenase (EC 1.1.1.18), encoded by NODE_1_length_1542392_cov_147_430823_238 or NODE_98_length_920_cov_5_686833_1. Rhea 16949, 16950; KEGG R01183; MetaNetX MNXR100842.
- Acetoacetate + Succinyl-CoA ⇌ Acetoacetyl-CoA + Succinate in the cytosol. 3-oxoacid CoA-transferase (Succinyl-CoA: acetoacetate) (EC 2.8.3.5), encoded by NODE_2_length_1413223_cov_135_813849_1304. Rhea 25480, 25481; KEGG R00410; MetaNetX MNXR102148.

Genes: NODE_1_length_1542392_cov_147_430823_238, NODE_98_length_920_cov_5_686833_1, NODE_2_length_1413223_cov_135_813849_1304

Subsystem: Central Metabolism